A KEGG organism pathway
Organism: Clostridium thermosuccinogenes (Prokaryotes > Bacteria > Clostridia > Clostridium) (part 5 of 5)
Projected from a reference pathway through KEGG orthologs, so not all of it need apply to this organism.

Further reactions:
S-(Hydroxymethyl)glutathione <=> S-Formylglutathione. S-(Hydroxymethyl)glutathione + NAD+ <=> S-Formylglutathione + NADH + H+ (R06983, EC 1.1.1.284). Catalysed by S-(hydroxymethyl)glutathione dehydrogenase / alcohol dehydrogenase: CDO33_11240.
Propanoate <=> Propanoyl-CoA. ATP + Propanoate + CoA <=> AMP + Diphosphate + Propanoyl-CoA (R00925, EC 6.2.1.1). Catalysed by acetyl-CoA synthetase: CDO33_04875.
Propanoate <=> Propanoyl phosphate. ATP + Propanoate <=> ADP + Propanoyl phosphate (R01353, EC 2.7.2.1). Catalysed by acetate kinase: CDO33_05640.
D-Tagatose 6-phosphate <=> D-Tagatose 1,6-bisphosphate. D-Tagatose 6-phosphate + ATP <=> D-Tagatose 1,6-bisphosphate + ADP (R03236, EC 2.7.1.11, 2.7.1.144). Catalysed by 6-phosphofructokinase 1: pfkA; tagatose 6-phosphate kinase: pfkB (CDO33_03535); ATP-dependent phosphofructokinase / diphosphate-dependent phosphofructokinase: CDO33_15150, CDO33_15915.
D-Tagatose 6-phosphate <=> D-Tagatose 1,6-bisphosphate. CTP + D-Tagatose 6-phosphate <=> CDP + D-Tagatose 1,6-bisphosphate (R03237, EC 2.7.1.11). Catalysed by 6-phosphofructokinase 1: pfkA.
D-Tagatose 6-phosphate <=> D-Tagatose 1,6-bisphosphate. UTP + D-Tagatose 6-phosphate <=> UDP + D-Tagatose 1,6-bisphosphate (R03238, EC 2.7.1.11). Catalysed by 6-phosphofructokinase 1: pfkA.
D-Tagatose 6-phosphate <=> D-Tagatose 1,6-bisphosphate. ITP + D-Tagatose 6-phosphate <=> IDP + D-Tagatose 1,6-bisphosphate (R03239, EC 2.7.1.11). Catalysed by 6-phosphofructokinase 1: pfkA.
Carboxyspermidine <=> Spermidine. Carboxyspermidine <=> Spermidine + CO2 (R09081, EC 4.1.1.96). Catalysed by carboxynorspermidine decarboxylase: nspC.
Agmatine <=> N1-[(S)-3-amino-3-carboxypropyl]agmatine. N1-[(S)-3-amino-3-carboxypropyl]agmatine + NADP+ + H2O <=> Agmatine + L-Aspartate 4-semialdehyde + NADPH + H+ (R13291, EC 1.5.1.55). Catalysed by carboxyaminopropylagmatine dehydrogenase: CDO33_16760.
N1-[(S)-3-amino-3-carboxypropyl]agmatine <=> N1-(3-Aminopropyl)agmatine. N1-[(S)-3-amino-3-carboxypropyl]agmatine <=> N1-(3-Aminopropyl)agmatine + CO2 (R13284, EC 4.1.1.127). Catalysed by carboxyaminopropylagmatine decarboxylase: nspC.
5-Hydroxy-N-formylkynurenine <=> 5-Hydroxykynurenine. 5-Hydroxy-N-formylkynurenine + H2O <=> 5-Hydroxykynurenine + Formate (R04911, EC 3.5.1.9). Catalysed by arylformamidase: CDO33_00090, CDO33_05540.
3,4-Dihydroxymandelaldehyde <=> 3,4-Dihydroxyphenylethyleneglycol. 3,4-Dihydroxyphenylethyleneglycol + NAD+ <=> 3,4-Dihydroxymandelaldehyde + NADH + H+ (R04880, EC 1.1.1.1). Catalysed by alcohol dehydrogenase: CDO33_20010; S-(hydroxymethyl)glutathione dehydrogenase / alcohol dehydrogenase: CDO33_11240; acetaldehyde dehydrogenase / alcohol dehydrogenase: CDO33_01310.
3'-Phosphoadenylyl sulfate <=> Adenylyl sulfate. 3'-Phosphoadenylyl sulfate + H2O <=> Adenylyl sulfate + Orthophosphate (R00508, EC 3.1.3.7). Catalysed by bifunctional oligoribonuclease and PAP phosphatase NrnA: CDO33_05985.
UDP-L-arabinose <=> UDP-L-arabinofuranose (R09009, EC 5.4.99.9). Catalysed by UDP-galactopyranose mutase: glf.
Arabinan <=> L-Arabinose. Arabinan + H2O <=> Arabinan + L-Arabinose (R01762, EC 3.2.1.55). Catalysed by alpha-L-arabinofuranosidase: CDO33_04590, CDO33_11895.
Lactose <=> alpha-D-Glucose + D-Galactose. Lactose + H2O <=> alpha-D-Glucose + D-Galactose (R01678, EC 3.2.1.23). Catalysed by beta-galactosidase: CDO33_06420, CDO33_20350.
Raffinose <=> Sucrose. Raffinose + H2O <=> D-Galactose + Sucrose (R01103, EC 3.2.1.22). Catalysed by alpha-galactosidase: CDO33_10445, CDO33_10450; alpha-galactosidase: CDO33_05125, CDO33_20275.
Raffinose <=> Melibiose. Raffinose + H2O <=> Melibiose + D-Fructose (R02410, EC 3.2.1.26). Catalysed by beta-fructofuranosidase: CDO33_01910, CDO33_13030.
Melibiose <=> D-Glucose. Melibiose + H2O <=> D-Galactose + D-Glucose (R01101, EC 3.2.1.22). Catalysed by alpha-galactosidase: CDO33_10445, CDO33_10450; alpha-galactosidase: CDO33_05125, CDO33_20275.
Stachyose <=> D-Gal alpha 1->6D-Gal alpha 1->6D-Glucose. Stachyose + H2O <=> D-Gal alpha 1->6D-Gal alpha 1->6D-Glucose + D-Fructose (R03635, EC 3.2.1.26). Catalysed by beta-fructofuranosidase: CDO33_01910, CDO33_13030.
D-Gal alpha 1->6D-Gal alpha 1->6D-Glucose <=> D-Galactose. D-Gal alpha 1->6D-Gal alpha 1->6D-Glucose + H2O <=> D-Galactose + Melibiose (R05549, EC 3.2.1.22). Catalysed by alpha-galactosidase: CDO33_10445, CDO33_10450; alpha-galactosidase: CDO33_05125, CDO33_20275.
Raffinose <=> Stachyose. Stachyose + H2O <=> Raffinose + D-Galactose (R03634, EC 3.2.1.22). Catalysed by alpha-galactosidase: CDO33_10445, CDO33_10450; alpha-galactosidase: CDO33_05125, CDO33_20275.
sn-Glycerol 3-phosphate <=> Glycerone phosphate. sn-Glycerol 3-phosphate + NAD+ <=> Glycerone phosphate + NADH + H+ (R00842, EC 1.1.1.94). Catalysed by glycerol-3-phosphate dehydrogenase (NAD(P)+): CDO33_05670.
sn-Glycerol 3-phosphate <=> Glycerone phosphate. sn-Glycerol 3-phosphate + NADP+ <=> Glycerone phosphate + NADPH + H+ (R00844, EC 1.1.1.94). Catalysed by glycerol-3-phosphate dehydrogenase (NAD(P)+): CDO33_05670.
sn-Glycerol 3-phosphate <=> Glycerol. ATP + Glycerol <=> ADP + sn-Glycerol 3-phosphate (R00847, EC 2.7.1.30). Catalysed by glycerol kinase: glpK (CDO33_16120).
sn-Glycerol 3-phosphate <=> Glycerone phosphate. sn-Glycerol 3-phosphate + FAD <=> Glycerone phosphate + FADH2 (R00848, EC 1.1.5.3). Catalysed by glycerol-3-phosphate dehydrogenase: CDO33_16135.
sn-Glycerol 3-phosphate <=> 1-Acyl-sn-glycerol 3-phosphate. Acyl phosphate + sn-Glycerol 3-phosphate <=> 1-Acyl-sn-glycerol 3-phosphate + Orthophosphate (R12241, EC 2.3.1.275). Catalysed by acyl phosphate:glycerol-3-phosphate acyltransferase: plsY (CDO33_05665), CDO33_09500.
1,2-Diacyl-sn-glycerol <=> Phosphatidate. ATP + 1,2-Diacyl-sn-glycerol <=> ADP + Phosphatidate (R02240, EC 2.7.1.107). Catalysed by diacylglycerol kinase (ATP): CDO33_08045.
1,2-Diacyl-sn-glycerol <=> 3-D-Glucosyl-1,2-diacylglycerol. UDP-glucose + 1,2-Diacyl-sn-glycerol <=> UDP + 3-D-Glucosyl-1,2-diacylglycerol (R02689, EC 2.4.1.315). Catalysed by processive 1,2-diacylglycerol beta-glucosyltransferase: CDO33_09505, CDO33_19565.
3-D-Glucosyl-1,2-diacylglycerol <=> Diglucosyldiacylglycerol. 3-D-Glucosyl-1,2-diacylglycerol + UDP-glucose <=> Diglucosyldiacylglycerol + UDP (R04377, EC 2.4.1.315). Catalysed by processive 1,2-diacylglycerol beta-glucosyltransferase: CDO33_09505, CDO33_19565.
Diglucosyldiacylglycerol <=> Glycerophosphoglycoglycerolipid. Phosphatidylglycerol + Diglucosyldiacylglycerol <=> 1,2-Diacyl-sn-glycerol + Glycerophosphoglycoglycerolipid (R05081, EC 2.7.8.20). Catalysed by lipoteichoic acid synthase: CDO33_09070, CDO33_09080, CDO33_10810, CDO33_14260.
alpha-Kojibiosyldiacylglycerol <=> Glycerophosphoglycoglycerolipid. Phosphatidylglycerol + alpha-Kojibiosyldiacylglycerol <=> 1,2-Diacyl-sn-glycerol + Glycerophosphoglycoglycerolipid (R10849, EC 2.7.8.20). Catalysed by lipoteichoic acid synthase: CDO33_09070, CDO33_09080, CDO33_10810, CDO33_14260.
N-Acetyl-D-glucosamine 6-phosphate <=> D-Glucosamine 6-phosphate. N-Acetyl-D-glucosamine 6-phosphate + H2O <=> D-Glucosamine 6-phosphate + Acetate (R02059, EC 3.5.1.25). Catalysed by N-acetylglucosamine-6-phosphate deacetylase: nagA (CDO33_00525), nagA (CDO33_08230).
N-Acetyl-D-glucosamine 6-phosphate <=> N-Acetyl-D-mannosamine 6-phosphate (R02087, EC 5.1.3.9). Catalysed by N-acylglucosamine-6-phosphate 2-epimerase: CDO33_03985.
N-Acetyl-D-glucosamine 6-phosphate <=> N-Acetylmuramic acid 6-phosphate. (R)-Lactate + N-Acetyl-D-glucosamine 6-phosphate <=> N-Acetylmuramic acid 6-phosphate + H2O (R08555, EC 4.2.1.126). Catalysed by N-acetylmuramic acid 6-phosphate etherase: murQ (CDO33_11795).
Lactosylceramide <=> Globotriaosylceramide. H2O + Globotriaosylceramide <=> D-Galactose + Lactosylceramide (R05961, EC 3.2.1.22). Catalysed by alpha-galactosidase: CDO33_10445, CDO33_10450; alpha-galactosidase: CDO33_05125, CDO33_20275.
Globotriaosylceramide <=> Globoside. H2O + Globoside <=> N-Acetyl-D-galactosamine + Globotriaosylceramide (R05963, EC 3.2.1.52). Catalysed by hexosaminidase: CDO33_06175.
GM3 <=> GM2. GM2 + H2O <=> GM3 + N-Acetyl-D-galactosamine (R06004, EC 3.2.1.52). Catalysed by hexosaminidase: CDO33_06175.
CDP-diacylglycerol <=> Phosphatidylglycerophosphate. CDP-diacylglycerol + sn-Glycerol 3-phosphate <=> CMP + Phosphatidylglycerophosphate (R01801, EC 2.7.8.5). Catalysed by CDP-diacylglycerol---glycerol-3-phosphate 3-phosphatidyltransferase: pgsA (CDO33_08420).
CDP-diacylglycerol + Phosphatidylglycerol <=> Cardiolipin. Phosphatidylglycerol + CDP-diacylglycerol <=> Cardiolipin + CMP (R02030, EC 2.7.8.41). Catalysed by cardiolipin synthase (CMP-forming): pgsA (CDO33_05715).
D-Glucose 6-phosphate <=> D-Glucose. ATP + D-Glucose <=> ADP + D-Glucose 6-phosphate (R00299, EC 2.7.1.2). Catalysed by glucokinase: CDO33_03980, CDO33_17645.
D-Glucose 6-phosphate <=> D-Fructose 6-phosphate (R00771, EC 5.3.1.9). Catalysed by glucose-6-phosphate isomerase: CDO33_10320.
Lactosylceramide <=> Glucosylceramide. Lactosylceramide + H2O <=> Glucosylceramide + D-Galactose (R03355, EC 3.2.1.23). Catalysed by beta-galactosidase: CDO33_06420, CDO33_20350.
Lactosylceramide sulfate <=> Gangliotriaosylceramide-II3 sulfate. Gangliotriaosylceramide-II3 sulfate + H2O <=> Lactosylceramide sulfate + N-Acetyl-D-galactosamine (R12963, EC 3.2.1.52). Catalysed by hexosaminidase: CDO33_06175.
L-Fucose <=> L-Fuculose (R03163, EC 5.3.1.25, 5.3.1.3). Catalysed by L-fucose/D-arabinose isomerase: CDO33_09230.
L-Fuculose 1-phosphate <=> Glycerone phosphate. L-Fuculose 1-phosphate <=> Glycerone phosphate + (S)-Lactaldehyde (R02262, EC 4.1.2.17). Catalysed by L-fuculose-phosphate aldolase: CDO33_08170.
4-Hydroxy-2-oxoglutarate <=> Glyoxylate. 4-Hydroxy-2-oxoglutarate <=> Pyruvate + Glyoxylate (R00470, EC 4.1.3.42). Catalysed by 2-dehydro-3-deoxyphosphogluconate aldolase / (4S)-4-hydroxy-2-oxoglutarate aldolase: CDO33_15660.
L-Asparagine <=> L-Aspartate. ATP + L-Aspartate + Ammonia <=> AMP + Diphosphate + L-Asparagine (R00483, EC 6.3.1.1). Catalysed by aspartate--ammonia ligase: CDO33_14235.
L-Asparagine <=> L-Aspartate. ATP + L-Aspartate + L-Glutamine + H2O <=> AMP + Diphosphate + L-Asparagine + L-Glutamate (R00578, EC 6.3.5.4). Catalysed by asparagine synthase (glutamine-hydrolysing): CDO33_04205, asnB (CDO33_04900).
ITP <=> IMP. ITP + H2O <=> IMP + Diphosphate (R00720, EC 3.6.1.66). Catalysed by XTP/dITP diphosphohydrolase: CDO33_16550; nucleoside triphosphate diphosphatase: CDO33_00300.
Ethanol <=> Acetaldehyde. Ethanol + NAD+ <=> Acetaldehyde + NADH + H+ (R00754, EC 1.1.1.1). Catalysed by alcohol dehydrogenase: CDO33_20010; S-(hydroxymethyl)glutathione dehydrogenase / alcohol dehydrogenase: CDO33_11240; acetaldehyde dehydrogenase / alcohol dehydrogenase: CDO33_01310.
D-Sorbitol <=> D-Fructose. D-Sorbitol + NAD+ <=> D-Fructose + NADH + H+ (R00875, EC 1.1.1.14). Catalysed by L-iditol 2-dehydrogenase: CDO33_05130.
D-Ribose <=> D-Ribose 5-phosphate. ATP + D-Ribose <=> ADP + D-Ribose 5-phosphate (R01051, EC 2.7.1.15). Catalysed by ribokinase: rbsK (CDO33_09965).
ADP-ribose <=> D-Ribose 5-phosphate. ADP-ribose + H2O <=> AMP + D-Ribose 5-phosphate (R01054, EC 3.6.1.13, 3.6.1.-). Catalysed by ADP-ribose diphosphatase: CDO33_07120.
Butanal <=> Butanoyl-CoA. Butanal + CoA + NAD+ <=> Butanoyl-CoA + NADH + H+ (R01172, EC 1.2.1.10). Catalysed by acetaldehyde dehydrogenase / alcohol dehydrogenase: CDO33_01310.
O-Acetyl-L-homoserine <=> L-Homocysteine. O-Acetyl-L-homoserine + Hydrogen sulfide <=> L-Homocysteine + Acetate (R01287, EC 2.5.1.49). Catalysed by O-acetylhomoserine (thiol)-lyase: CDO33_16255.
Acyl-[acyl-carrier protein] <=> trans-2,3-Dehydroacyl-[acyl-carrier protein]. Acyl-[acyl-carrier protein] + NADP+ <=> trans-2,3-Dehydroacyl-[acyl-carrier protein] + NADPH + H+ (R01404, EC 1.3.1.10). Catalysed by enoyl-[acyl-carrier protein] reductase I: CDO33_19295.
1,4-beta-D-Xylan <=> D-Xylose. D-Xylose + 1,4-beta-D-Xylan <=> 1,4-beta-D-Xylan + H2O (R01433, EC 3.2.1.37). Catalysed by xylan 1,4-beta-xylosidase: CDO33_02435, CDO33_02445, CDO33_11095.
Cob(I)alamin <=> Cobamide coenzyme. ATP + Cob(I)alamin <=> Triphosphate + Cobamide coenzyme (R01492, EC 2.5.1.17). Catalysed by cob(I)alamin adenosyltransferase: CDO33_20040.
Deoxycytidine <=> dCMP. dCMP + H2O <=> Deoxycytidine + Orthophosphate (R01664, EC 3.1.3.89). Catalysed by 5'-deoxynucleotidase: CDO33_16430.
(R)-S-Lactoylglutathione <=> (R)-Lactate. (R)-S-Lactoylglutathione + H2O <=> Glutathione + (R)-Lactate (R01736, EC 3.1.2.6). Catalysed by hydroxyacylglutathione hydrolase: CDO33_05340, CDO33_10095.
O-Acetyl-L-homoserine <=> L-Homoserine. Acetyl-CoA + L-Homoserine <=> CoA + O-Acetyl-L-homoserine (R01776, EC 2.3.1.31). Catalysed by homoserine O-succinyltransferase/O-acetyltransferase: CDO33_16075.
O-Acetyl-L-homoserine <=> L-Homocysteine. O-Acetyl-L-homoserine + Thiosulfate + Thioredoxin + H+ <=> L-Homocysteine + Sulfite + Thioredoxin disulfide + Acetate (R02026). Catalysed by cystathionine gamma-synthase: CDO33_03460; O-acetylhomoserine (thiol)-lyase: CDO33_16255.
Nicotinamide-beta-riboside <=> Nicotinamide. Nicotinamide-beta-riboside + Orthophosphate <=> Nicotinamide + alpha-D-Ribose 1-phosphate (R02294, EC 2.4.2.1). Catalysed by purine-nucleoside phosphorylase: CDO33_04540.
Nicotinamide D-ribonucleotide <=> NAD+. NAD+ + H2O <=> AMP + Nicotinamide D-ribonucleotide (R00103, EC 3.6.1.9). Catalysed by nucleoside triphosphate diphosphatase: CDO33_00300.
Nicotinamide D-ribonucleotide <=> NAD+. ATP + Nicotinamide D-ribonucleotide <=> Diphosphate + NAD+ (R00137, EC 2.7.7.18). Catalysed by nicotinate-nucleotide adenylyltransferase: CDO33_14530.
L-Rhamnose <=> L-Rhamnulose (R02437, EC 5.3.1.14). Catalysed by L-rhamnose isomerase: CDO33_08195.
L-Rhamnulose <=> L-Rhamnulose 1-phosphate. ATP + L-Rhamnulose <=> ADP + L-Rhamnulose 1-phosphate (R03014, EC 2.7.1.5). Catalysed by rhamnulokinase: CDO33_08180.
Deoxycytidine <=> Deoxyuridine. Deoxycytidine + H2O <=> Deoxyuridine + Ammonia (R02485, EC 3.5.4.5). Catalysed by cytidine deaminase: cdd.
Deoxyuridine <=> dUMP. dUMP + H2O <=> Deoxyuridine + Orthophosphate (R02102, EC 3.1.3.89). Catalysed by 5'-deoxynucleotidase: CDO33_16430.
Deoxyuridine <=> Uracil. Deoxyuridine + Orthophosphate <=> Uracil + 2-Deoxy-D-ribose 1-phosphate (R02484, EC 2.4.2.2, 2.4.2.1). Catalysed by pyrimidine-nucleoside phosphorylase: deoA; purine-nucleoside phosphorylase: CDO33_04540.
beta-D-Fructose 6-phosphate <=> alpha-D-Glucose 6-phosphate. alpha-D-Glucose 6-phosphate <=> beta-D-Fructose 6-phosphate (R02740, EC 5.3.1.9). Catalysed by glucose-6-phosphate isomerase: CDO33_10320.
2-Deoxy-D-ribose 1-phosphate <=> 2-Deoxy-D-ribose 5-phosphate (R02749, EC 5.4.2.7). Catalysed by phosphopentomutase: CDO33_07150.
2-Deoxy-D-ribose 5-phosphate <=> Deoxyribose. 2-Deoxy-D-ribose 5-phosphate + ADP <=> Deoxyribose + ATP (R02750, EC 2.7.1.15). Catalysed by ribokinase: rbsK.
3-Oxoacyl-[acyl-carrier protein] <=> (3R)-3-Hydroxyacyl-[acyl-carrier protein]. (3R)-3-Hydroxyacyl-[acyl-carrier protein] + NADP+ <=> 3-Oxoacyl-[acyl-carrier protein] + NADPH + H+ (R02767, EC 1.1.1.100). Catalysed by 3-oxoacyl-[acyl-carrier protein] reductase: CDO33_03860, CDO33_08445, CDO33_15635.
(3R)-3-Hydroxyacyl-[acyl-carrier protein] <=> trans-2,3-Dehydroacyl-[acyl-carrier protein]. (3R)-3-Hydroxyacyl-[acyl-carrier protein] <=> trans-2,3-Dehydroacyl-[acyl-carrier protein] + H2O (R10208, EC 4.2.1.59). Catalysed by 3-hydroxyacyl-[acyl-carrier-protein] dehydratase: fabZ.
UDP-N-acetylmuramoyl-L-alanine <=> UDP-N-acetylmuramoyl-L-alanyl-D-glutamate. ATP + UDP-N-acetylmuramoyl-L-alanine + D-Glutamate <=> ADP + Orthophosphate + UDP-N-acetylmuramoyl-L-alanyl-D-glutamate (R02783, EC 6.3.2.9). Catalysed by UDP-N-acetylmuramoylalanine--D-glutamate ligase: CDO33_07290.
UDP-N-acetylmuramoyl-L-alanyl-gamma-D-glutamyl-L-lysine <=> UDPMurNAc(oyl-L-Ala-D-gamma-Glu-L-Lys-D-Ala-D-Ala). ATP + UDP-N-acetylmuramoyl-L-alanyl-gamma-D-glutamyl-L-lysine + D-Alanyl-D-alanine <=> ADP + Orthophosphate + UDPMurNAc(oyl-L-Ala-D-gamma-Glu-L-Lys-D-Ala-D-Ala) (R04573, EC 6.3.2.10). Catalysed by UDP-N-acetylmuramoyl-tripeptide--D-alanyl-D-alanine ligase: CDO33_06555, CDO33_16705.
UDPMurNAc(oyl-L-Ala-D-gamma-Glu-L-Lys-D-Ala-D-Ala) <=> MurAc(oyl-L-Ala-D-gamma-Glu-L-Lys-D-Ala-D-Ala)-diphospho-undecaprenol. UDPMurNAc(oyl-L-Ala-D-gamma-Glu-L-Lys-D-Ala-D-Ala) + di-trans,poly-cis-Undecaprenyl phosphate <=> UMP + MurAc(oyl-L-Ala-D-gamma-Glu-L-Lys-D-Ala-D-Ala)-diphospho-undecaprenol (R05629, EC 2.7.8.13). Catalysed by phospho-N-acetylmuramoyl-pentapeptide-transferase: CDO33_06560.
MurAc(oyl-L-Ala-D-gamma-Glu-L-Lys-D-Ala-D-Ala)-diphospho-undecaprenol <=> Undecaprenyl-diphospho-N-acetylmuramoyl-(N-acetylglucosamine)-L-alanyl-gamma-D-glutamyl-L-lysyl-D-alanyl-D-alanine. MurAc(oyl-L-Ala-D-gamma-Glu-L-Lys-D-Ala-D-Ala)-diphospho-undecaprenol + UDP-N-acetyl-alpha-D-glucosamine <=> Undecaprenyl-diphospho-N-acetylmuramoyl-(N-acetylglucosamine)-L-alanyl-gamma-D-glutamyl-L-lysyl-D-alanyl-D-alanine + UDP (R05662, EC 2.4.1.227). Catalysed by UDP-N-acetylglucosamine--N-acetylmuramyl-(pentapeptide) pyrophosphoryl-undecaprenol N-acetylglucosamine transferase: murG.
Undecaprenyl-diphospho-N-acetylmuramoyl-(N-acetylglucosamine)-L-alanyl-gamma-D-glutamyl-L-lysyl-D-alanyl-D-alanine <=> Undecaprenyl-diphospho-N-acetylmuramoyl-(N-acetylglucosamine)-L-alanyl-D-isoglutaminyl-L-lysyl-D-alanyl-D-alanine. ATP + Undecaprenyl-diphospho-N-acetylmuramoyl-(N-acetylglucosamine)-L-alanyl-gamma-D-glutamyl-L-lysyl-D-alanyl-D-alanine + Ammonia <=> ADP + Orthophosphate + Undecaprenyl-diphospho-N-acetylmuramoyl-(N-acetylglucosamine)-L-alanyl-D-isoglutaminyl-L-lysyl-D-alanyl-D-alanine (R05030, EC 6.3.5.13). Catalysed by lipid II isoglutaminyl synthase (glutamine-hydrolysing): CDO33_09065; lipid II isoglutaminyl synthase (glutamine-hydrolysing): CDO33_09060.
XTP <=> Xanthosine 5'-phosphate. XTP + H2O <=> Xanthosine 5'-phosphate + Diphosphate (R02720, EC 3.6.1.66). Catalysed by XTP/dITP diphosphohydrolase: CDO33_16550.
Pantetheine <=> Pantetheine 4'-phosphate. ATP + Pantetheine <=> ADP + Pantetheine 4'-phosphate (R02971, EC 2.7.1.33). Catalysed by type III pantothenate kinase: CDO33_00935; type II pantothenate kinase: CDO33_03925.
3-Mercaptolactate <=> Mercaptopyruvate. 3-Mercaptolactate + NAD+ <=> Mercaptopyruvate + NADH + H+ (R03104, EC 1.1.1.27). Catalysed by L-lactate dehydrogenase: CDO33_04100, CDO33_08375.
UDP-N-acetylmuramoyl-L-alanine <=> UDP-N-acetylmuramate. ATP + UDP-N-acetylmuramate + L-Alanine <=> ADP + Orthophosphate + UDP-N-acetylmuramoyl-L-alanine (R03193, EC 6.3.2.8). Catalysed by UDP-N-acetylmuramate--alanine ligase: CDO33_00245.
O-Acetyl-L-homoserine <=> L-Cystathionine. O-Acetyl-L-homoserine + L-Cysteine <=> L-Cystathionine + Acetate (R03217, EC 2.5.1.48). Catalysed by cystathionine gamma-synthase: CDO33_03460.
2',3'-Cyclic AMP <=> 3'-AMP. 2',3'-Cyclic AMP + H2O <=> 3'-AMP (R03537, EC 3.1.4.16). Catalysed by 2',3'-cyclic-nucleotide 2'-phosphodiesterase: CDO33_07585.
2',3'-Cyclic UMP <=> 3'-UMP. 2',3'-Cyclic UMP + H2O <=> 3'-UMP (R03538, EC 3.1.4.16). Catalysed by 2',3'-cyclic-nucleotide 2'-phosphodiesterase: CDO33_07585.
Carbamate <=> Carbamoyl phosphate. ATP + Carbamate <=> ADP + Carbamoyl phosphate (R01395, EC 6.3.5.5). Catalysed by carbamoyl-phosphate synthase large subunit: CDO33_03040, CDO33_07640; carbamoyl-phosphate synthase small subunit: CDO33_03045, CDO33_07635.
D-Allose 6-phosphate <=> D-Allulose 6-phosphate (R09030, EC 5.3.1.6). Catalysed by ribose 5-phosphate isomerase B: rpiB.
Glutaminyl-tRNA <=> L-Glutamine. ATP + L-Glutamine + tRNA(Gln) <=> AMP + Diphosphate + Glutaminyl-tRNA (R03652, EC 6.1.1.18). Catalysed by glutaminyl-tRNA synthetase: CDO33_15245.
Glutaminyl-tRNA <=> L-Glutamyl-tRNA(Gln). Glutaminyl-tRNA + L-Glutamate + Orthophosphate + ADP <=> L-Glutamyl-tRNA(Gln) + L-Glutamine + ATP + H2O (R03905, EC 6.3.5.7). Catalysed by aspartyl-tRNA(Asn)/glutamyl-tRNA(Gln) amidotransferase subunit A: CDO33_00500; aspartyl-tRNA(Asn)/glutamyl-tRNA(Gln) amidotransferase subunit B: CDO33_00495; aspartyl-tRNA(Asn)/glutamyl-tRNA(Gln) amidotransferase subunit C: gatC (CDO33_00505).
2',3'-Cyclic CMP <=> 3'-CMP. 2',3'-Cyclic CMP + H2O <=> 3'-CMP (R03929, EC 3.1.4.16). Catalysed by 2',3'-cyclic-nucleotide 2'-phosphodiesterase: CDO33_07585.
Globoside <=> alpha-D-Galactosyl-(1->4)-beta-D-galactosyl-(1->4)-beta-D-glucosyl-(1<->1)-ceramide. alpha-D-Galactosyl-(1->4)-beta-D-galactosyl-(1->4)-beta-D-glucosyl-(1<->1)-ceramide + N-Acetyl-D-galactosamine <=> Globoside + H2O (R04184, EC 3.2.1.52). Catalysed by hexosaminidase: CDO33_06175.
alpha-D-Galactosyl-(1->4)-beta-D-galactosyl-(1->4)-beta-D-glucosyl-(1<->1)-ceramide <=> Lactosylceramide. alpha-D-Galactosyl-(1->4)-beta-D-galactosyl-(1->4)-beta-D-glucosyl-(1<->1)-ceramide + H2O <=> D-Galactose + Lactosylceramide (R03618, EC 3.2.1.22). Catalysed by alpha-galactosidase: CDO33_10445, CDO33_10450; alpha-galactosidase: CDO33_05125, CDO33_20275.
O-1-Alk-1-enyl-2-acyl-sn-glycero-3-phosphoethanolamine <=> 1-Alkenyl-2-acylglycerol. O-1-Alk-1-enyl-2-acyl-sn-glycero-3-phosphoethanolamine + H2O <=> 1-Alkenyl-2-acylglycerol + Ethanolamine phosphate (R07381, EC 3.1.4.3). Catalysed by phospholipase C: CDO33_09560.
N-Acetyl-D-galactosaminyl-(N-acetylneuraminyl)-D-galactosyl-D-glucosylceramide <=> GM3. N-Acetyl-D-galactosaminyl-(N-acetylneuraminyl)-D-galactosyl-D-glucosylceramide + H2O <=> GM3 + N-Acetyl-D-galactosamine (R04586, EC 3.2.1.52). Catalysed by hexosaminidase: CDO33_06175.
GM3 <=> Lactosylceramide. Lactosylceramide + N-Acetylneuraminate <=> GM3 + H2O (R03491, EC 3.2.1.18). Catalysed by sialidase-1: CDO33_07960.
L-Selenocysteine <=> L-Selenocystathionine. O-Phosphorylhomoserine + L-Selenocysteine <=> L-Selenocystathionine + Orthophosphate (R04944, EC 2.5.1.48). Catalysed by cystathionine gamma-synthase: CDO33_03460.
L-Selenocystathionine <=> Selenohomocysteine. L-Selenocystathionine + H2O <=> Selenohomocysteine + Ammonia + Pyruvate (R04941, EC 4.4.1.13). Catalysed by cysteine-S-conjugate beta-lyase: CDO33_03465.
Selenohomocysteine <=> L-Selenomethionine. Selenohomocysteine + 5-Methyltetrahydropteroyltri-L-glutamate <=> L-Selenomethionine + Tetrahydropteroyltri-L-glutamate (R09365, EC 2.1.1.13). Catalysed by 5-methyltetrahydrofolate--homocysteine methyltransferase: CDO33_18945.
L-Selenomethionine <=> Selenomethionyl-tRNA(Met). ATP + L-Selenomethionine + tRNA(Met) <=> AMP + Diphosphate + Selenomethionyl-tRNA(Met) (R04773, EC 6.1.1.10). Catalysed by methionyl-tRNA synthetase: CDO33_01020, CDO33_06440, CDO33_06475.
L-Selenocysteine <=> L-Selenocystathionine. O-Succinyl-L-homoserine + L-Selenocysteine <=> L-Selenocystathionine + Succinate (R04946, EC 2.5.1.48). Catalysed by cystathionine gamma-synthase: CDO33_03460.
GA2 <=> Lactosylceramide. GA2 + H2O <=> Lactosylceramide + N-Acetyl-D-galactosamine (R03492, EC 3.2.1.52). Catalysed by hexosaminidase: CDO33_06175.
2',3'-Cyclic GMP <=> Guanosine 3'-phosphate. 2',3'-Cyclic GMP + H2O <=> Guanosine 3'-phosphate (R05135, EC 3.1.4.16). Catalysed by 2',3'-cyclic-nucleotide 2'-phosphodiesterase: CDO33_07585.
trans-3-Chloroallyl aldehyde <=> trans-3-Chloro-2-propene-1-ol. trans-3-Chloro-2-propene-1-ol + NAD+ <=> trans-3-Chloroallyl aldehyde + NADH + H+ (R05233, EC 1.1.1.1). Catalysed by alcohol dehydrogenase: CDO33_20010; S-(hydroxymethyl)glutathione dehydrogenase / alcohol dehydrogenase: CDO33_11240; acetaldehyde dehydrogenase / alcohol dehydrogenase: CDO33_01310.
cis-3-Chloroallyl aldehyde <=> cis-3-Chloro-2-propene-1-ol. cis-3-Chloro-2-propene-1-ol + NAD+ <=> cis-3-Chloroallyl aldehyde + NADH + H+ (R05234, EC 1.1.1.1). Catalysed by alcohol dehydrogenase: CDO33_20010; S-(hydroxymethyl)glutathione dehydrogenase / alcohol dehydrogenase: CDO33_11240; acetaldehyde dehydrogenase / alcohol dehydrogenase: CDO33_01310.
L-Allothreonine <=> Glycine. L-Allothreonine <=> Glycine + Acetaldehyde (R06171, EC 4.1.2.48). Catalysed by threonine aldolase: CDO33_11215.
1D-chiro-Inositol <=> 1-Keto-D-chiro-inositol. 1D-chiro-Inositol + NAD+ <=> 1-Keto-D-chiro-inositol + NADH + H+ (R09951, EC 1.1.1.369). Catalysed by myo-inositol 2-dehydrogenase / D-chiro-inositol 1-dehydrogenase: iolG.
scyllo-Inositol <=> 2,4,6/3,5-Pentahydroxycyclohexanone. scyllo-Inositol + NADP+ <=> 2,4,6/3,5-Pentahydroxycyclohexanone + NADPH + H+ (R09954, EC 1.1.1.-). Catalysed by scyllo-inositol 2-dehydrogenase (NADP+): CDO33_03865.
Linamarin <=> Acetone cyanohydrin. Linamarin + H2O <=> Acetone cyanohydrin + beta-D-Glucose (R10040, EC 3.2.1.21). Catalysed by beta-glucosidase: CDO33_02365, CDO33_10075, CDO33_15610.
Propan-2-ol <=> Acetone. Acetone + NADPH + H+ <=> Propan-2-ol + NADP+ (R01550, EC 1.1.1.80). Catalysed by isopropanol dehydrogenase (NADP+): CDO33_06050.
(S)-2-Aminobutanoate <=> 2-Oxobutanoate. (S)-2-Aminobutanoate + 2-Oxoglutarate <=> 2-Oxobutanoate + L-Glutamate (R10991, EC 2.6.1.42). Catalysed by branched-chain amino acid aminotransferase: CDO33_04690, CDO33_06695.
Dextran <=> Isomaltose (R11309, EC 3.2.1.11). Catalysed by dextranase: CDO33_03640, CDO33_16960, CDO33_16965.
Isomaltose <=> D-Glucose. Isomaltose + H2O <=> alpha-D-Glucose + D-Glucose (R01718, EC 3.2.1.10). Catalysed by oligo-1,6-glucosidase: CDO33_03685.
Acyl-[acyl-carrier protein] <=> Acyl phosphate. Acyl-[acyl-carrier protein] + Orthophosphate <=> Acyl phosphate + Acyl-carrier protein (R12240, EC 2.3.1.274). Catalysed by phosphate acyltransferase: CDO33_08430.
Daidzin <=> Daidzein. Daidzin + H2O <=> Daidzein + beta-D-Glucose (R13051, EC 3.2.1.21). Catalysed by beta-glucosidase: CDO33_02365, CDO33_10075, CDO33_15610.
Acyl-[acyl-carrier protein] + Malonyl-[acyl-carrier protein] <=> 3-Oxoacyl-[acyl-carrier protein] + CO2 + Acyl-carrier protein (R02768, EC 2.3.1.179). Catalysed by 3-oxoacyl-[acyl-carrier-protein] synthase II: fabF.

Other genes on the map:
CDO33_10620: hypothetical protein [K02107]
CDO33_04045: V-type ATP synthase subunit A [K02117; EC 7.1.2.2, 7.2.2.1]
CDO33_10650: V-type ATP synthase subunit A [K02117; EC 7.1.2.2, 7.2.2.1]
CDO33_04050: V-type ATP synthase subunit B [K02118]
CDO33_10655: V-type ATP synthase subunit B [K02118]
CDO33_04035: V-type ATP synthase subunit C [K02119]
CDO33_10625: hypothetical protein [K02119]
CDO33_04055: V-type ATP synthase subunit D [K02120]
CDO33_10660: V-type ATP synthase subunit D [K02120]
CDO33_04030: hypothetical protein [K02121]
CDO33_10645: hypothetical protein [K02121]
CDO33_04040: V-type ATP synthase subunit F [K02122]
CDO33_10640: ATP synthase subunit F [K02122]
CDO33_04020: ATPase [K02123]
CDO33_10630: hypothetical protein [K02123]
CDO33_04025: permease [K02124]
CDO33_10635: ATPase [K02124]
CDO33_02165: galactosamine-6-phosphate isomerase [K02564; EC 3.5.99.6]
CDO33_08225: glucosamine-6-phosphate deaminase [K02564; EC 3.5.99.6]
CDO33_04940: pyridine nucleotide-disulfide oxidoreductase [K03885; EC 1.6.5.9]
CDO33_14265: peptidoglycan glycosyltransferase [K05364]
CDO33_14065: hypothetical protein [K05366; EC 2.4.99.28, 3.4.16.4]
mrdA (CDO33_14070): penicillin-binding protein 2 [K05515; EC 3.4.16.4]
CDO33_04490: D-alanyl-D-alanine carboxypeptidase [K07258; EC 3.4.16.4]
CDO33_07155: D-alanyl-D-alanine carboxypeptidase [K07258; EC 3.4.16.4]
CDO33_07975: hypothetical protein [K07258; EC 3.4.16.4]
CDO33_12485: peptidase M15 [K07258; EC 3.4.16.4]
CDO33_14505: hypothetical protein [K07258; EC 3.4.16.4]
CDO33_14715: hypothetical protein [K07258; EC 3.4.16.4]
CDO33_06545: peptidoglycan glycosyltransferase [K08384]
CDO33_11065: hypothetical protein [K08384]

This pathway is Metabolic pathways - Clostridium thermosuccinogenes.
KEGG pathway cthd01100

Modules complete in this genome:
Lysine biosynthesis, DAP dehydrogenase pathway, aspartate => lysine (M00526)
Lysine biosynthesis, DAP aminotransferase pathway, aspartate => lysine (M00527)
Valine/isoleucine biosynthesis, pyruvate => valine / 2-oxobutanoate => isoleucine (M00019)
Cysteine biosynthesis, serine => cysteine (M00021)
Tryptophan biosynthesis, chorismate => tryptophan (M00023)
Histidine biosynthesis, PRPP => histidine (M00026)
Ornithine biosynthesis, glutamate => ornithine (M00028)
beta-Oxidation, acyl-CoA synthesis (M00086)
Polyamine biosynthesis, arginine => agmatine => putrescine => spermidine (M00133)
C1-unit interconversion, prokaryotes (M00140)
Citrate cycle, first carbon oxidation, oxaloacetate => 2-oxoglutarate (M00010)
Glycolysis, core module involving three-carbon compounds (M00002)
PRPP biosynthesis, ribose-5P => PRPP (M00005)
Pentose phosphate pathway, oxidative phase, glucose-6P => ribulose-5P (M00006)
Glycolysis (Embden-Meyerhof pathway), glucose => pyruvate (M00001)
NAD biosynthesis, aspartate => quinolinate => NAD (M00115)
Proline biosynthesis, glutamate => proline (M00015)
Methionine biosynthesis, aspartate => homoserine => methionine (M00017)
UDP-Glc biosynthesis, Glc => UDP-Glc (M00549)
Galactose degradation, Leloir pathway, galactose => alpha-D-glucose-1P (M00632)
UDP-Gal biosynthesis, Gal => UDP-Gal (M00554)
V/A-type ATPase, prokaryotes (M00159)
Phosphate acetyltransferase-acetate kinase pathway, acetyl-CoA => acetate (M00579)
Leucine biosynthesis, 2-oxoisovalerate => 2-oxoisocaproate (M00432)
Fatty acid biosynthesis, elongation (M00083)
Pyruvate oxidation, pyruvate => acetyl-CoA (M00307)
Nitrogen fixation, nitrogen => ammonia (M00175)
Arginine biosynthesis, ornithine => arginine (M00844)
dTDP-L-Rha biosynthesis, Glc-1P => dTDP-L-Rha (M00793)
UDP-L-FucNAc biosynthesis, UDP-GlcNAc => UDP-L-FucNAc (M00923)
UDP-GlcNAc biosynthesis, prokaryotes, Fru-6P => UDP-GlcNAc (M00909)
Thiamine salvage pathway, HMP/HET => TMP (M00899)
UDP-MurNAc biosynthesis, Fru-6P => UDP-MurNAc (M00995)
GDP-L-Fuc biosynthesis, GDP-Man => GDP-L-Fuc (M01016)
UDP-ManNAcA biosynthesis, UDP-GlcNAc => UDP-ManNAcA (M01014)
UDP-Galf biosynthesis, UDP-Glc => UDP-Galf (M01004)
GDP-Man biosynthesis, Fru-6P => GDP-Man (M01000)

Related pathways:
Glycolysis / Gluconeogenesis; Citrate cycle (TCA cycle); Pentose phosphate pathway; Pentose and glucuronate interconversions; Fructose and mannose metabolism; Galactose metabolism; Fatty acid biosynthesis; Fatty acid degradation; Oxidative phosphorylation; Arginine biosynthesis; Purine metabolism; Pyrimidine metabolism; Alanine, aspartate and glutamate metabolism; Glycine, serine and threonine metabolism; Monobactam biosynthesis; Cysteine and methionine metabolism; Valine, leucine and isoleucine degradation; Valine, leucine and isoleucine biosynthesis; Lysine biosynthesis; Penicillin and cephalosporin biosynthesis; Arginine and proline metabolism; Carbapenem biosynthesis; Histidine metabolism; Tyrosine metabolism; Phenylalanine metabolism; Tryptophan metabolism; Phenylalanine, tyrosine and tryptophan biosynthesis; Novobiocin biosynthesis; Taurine and hypotaurine metabolism; Selenocompound metabolism; Cyanoamino acid metabolism; D-Amino acid metabolism; Glutathione metabolism; Starch and sucrose metabolism; Other glycan degradation; Amino sugar and nucleotide sugar metabolism; Streptomycin biosynthesis; Polyketide sugar unit biosynthesis; Acarbose and validamycin biosynthesis; O-Antigen nucleotide sugar biosynthesis; O-Antigen repeat unit biosynthesis; Exopolysaccharide biosynthesis; Peptidoglycan biosynthesis; Teichoic acid biosynthesis; Glycerolipid metabolism; Inositol phosphate metabolism; Glycerophospholipid metabolism; Sphingolipid metabolism; Pyruvate metabolism; Chloroalkane and chloroalkene degradation; Naphthalene degradation; Glyoxylate and dicarboxylate metabolism; Propanoate metabolism; Butanoate metabolism; C5-Branched dibasic acid metabolism; One carbon pool by folate; Methane metabolism; Carbon fixation by Calvin cycle; Other carbon fixation pathways; Thiamine metabolism; Riboflavin metabolism; Nicotinate and nicotinamide metabolism; Pantothenate and CoA biosynthesis; Biotin metabolism; Folate biosynthesis; Porphyrin metabolism; Terpenoid backbone biosynthesis; Limonene degradation; Nitrogen metabolism; Sulfur metabolism; Degradation of flavonoids; Biosynthesis of various plant secondary metabolites
